SRR9221957.asm1 (Gibbons-Lab/2021_microbiome_course_data): PHAs Metabolism
Organism: an organism or community that the file does not name
22 reactions and 1 gene.
The model file names no subsystems; reactions are grouped by the subsystem or pathway that their identifiers have in BiGG, VMH, KEGG or MetaCyc, so a group may be only a fragment of its pathway.

- (R)-3-Hydroxyoctanoyl-[acyl-carrier protein] + CoA ⇌ Acyl carrier protein + (R)-Hydroxyoctanoyl-CoA in the cytosol. 3 Hydroxyacyl ACPCoA Transacylase, no gene assigned.
- (R)-Hydroxyoctanoyl-CoA ⇌ H2O + Trans-Oct-2-enoyl-CoA in the cytosol. 3 hydroxyacyl Coa dehydratase   3R  3 hydroxyoctanoyl CoA, no gene assigned.
- 3-Oxooctanoyl-CoA + H+ + NADPH ⇌ (R)-Hydroxyoctanoyl-CoA + NADP+ in the cytosol. 3R  3 Hydroxyacyl CoANADP oxidoreductase (EC 1.1.1.36), encoded by k79_132_23.
- 3-Oxodecanoyl-CoA + H+ + NADPH ⇌ (R)-Hydroxydecanoyl-CoA + NADP+ in the cytosol. 3R  3 Hydroxyacyl CoANADP oxidoreductase (EC 1.1.1.36), encoded by k79_132_23.
- 3-Oxododecanoyl-CoA + H+ + NADPH ⇌ (R)-3-Hydroxydodecanoyl-CoA + NADP+ in the cytosol. R  Hydroxyacyl CoANADP oxidoreductase, encoded by k79_132_23.
- 3 oxo 5Z dodedecenyl CoA + H+ + NADPH ⇌ (R)-Hydroxydodecanoyl-5-en-CoA + NADP+ in the cytosol. R  Hydroxyacyl CoANADP oxidoreductase, encoded by k79_132_23.
- 3 oxo 6Z dodedecenyl CoA + H+ + NADPH ⇌ 3 hydroxy 6Z dodedecenyl CoA + NADP+ in the cytosol. R  Hydroxyacyl CoANADP oxidoreductase, encoded by k79_132_23.
- 3-Oxotetradecanoyl-CoA + H+ + NADPH ⇌ (R)-3-hydroxytetradecanoyl-coa + NADP+ in the cytosol. 3R  3 Hydroxyacyl CoANADP oxidoreductase (EC 1.1.1.36), encoded by k79_132_23.
- 3 oxo 5Z tetradecenyl CoA + H+ + NADPH ⇌ 3 hydroxy 5Z tetradecenyl CoA + NADP+ in the cytosol. R  Hydroxyacyl CoANADP oxidoreductase, encoded by k79_132_23.
- 3 oxo 7Z tetradecenyl CoA + H+ + NADPH ⇌ (R)-3-hydroxy-cis-myristol-7-eoyl-CoA + NADP+ in the cytosol. R  Hydroxyacyl CoANADP oxidoreductase, encoded by k79_132_23.
- 3 oxo 5Z 8Z tetradec dienyl CoA + H+ + NADPH ⇌ 3 hydroxy 5Z 8Z tetradecedienyl CoA + NADP+ in the cytosol. R  Hydroxyacyl CoANADP oxidoreductase, encoded by k79_132_23.
- 3-Oxohexanoyl-CoA + H+ + NADPH ⇌ (R)-Hydroxyhexanoyl-CoA + NADP+ in the cytosol. 3R  3 Hydroxyacyl CoANADP oxidoreductase (EC 1.1.1.36), encoded by k79_132_23.
- 3 oxoheptanoyl CoA + H+ + NADPH ⇌ 3 Hydroxyheptanoyl CoA + NADP+ in the cytosol. 3R  3 Hydroxyacyl CoANADP oxidoreductase, encoded by k79_132_23.
- 3 Oxononanoyl CoA + H+ + NADPH ⇌ 3 Hydroxynonanoyl CoA + NADP+ in the cytosol. 3R  3 Hydroxyacyl CoANADP oxidoreductase, encoded by k79_132_23.
- 3 Oxophenyldecanoyl CoA + H+ + NADPH ⇌ 3 Hydroxyphenyldecanoyl CoA + NADP+ in the cytosol. R  Hydroxyacyl CoANADP oxidoreductase, encoded by k79_132_23.
- 3 Oxophenylbutanoyl CoA + H+ + NADPH ⇌ 3 Hydroxyphenylbutanoyl CoA + NADP+ in the cytosol. R  Hydroxyacyl CoANADP oxidoreductase, encoded by k79_132_23.
- 3 Oxophenylpentanoyl CoA + H+ + NADPH ⇌ 3 Hydroxyphenylpentanoyl CoA + NADP+ in the cytosol. R  Hydroxyacyl CoANADP oxidoreductase, encoded by k79_132_23.
- 3 Oxophenylhexanoyl CoA + H+ + NADPH ⇌ 3 Hydroxyphenylhexanoyl CoA + NADP+ in the cytosol. R  Hydroxyacyl CoANADP oxidoreductase, encoded by k79_132_23.
- 3 Oxophenylheptanoyl CoA + H+ + NADPH ⇌ 3 Hydroxyphenylheptanoyl CoA + NADP+ in the cytosol. R  Hydroxyacyl CoANADP oxidoreductase, encoded by k79_132_23.
- 3 Oxophenyloctanoyl CoA + H+ + NADPH ⇌ 3 Hydroxyphenyloctanoyl CoA + NADP+ in the cytosol. R  Hydroxyacyl CoANADP oxidoreductase, encoded by k79_132_23.
- 3 Oxophenylnonanoyl CoA + H+ + NADPH ⇌ 3 Hydroxyphenylnonanoyl CoA + NADP+ in the cytosol. R  Hydroxyacyl CoANADP oxidoreductase, encoded by k79_132_23.
- 3 Oxo 6 acetylthiohexanoyl CoA + H+ + NADPH ⇌ 3 Hydroxy 6 acetylthiohexanoyl CoA + NADP+ in the cytosol. R  Hydroxyacyl CoANADP oxidoreductase, encoded by k79_132_23.